# Metabolic pathways - Klebsiella pneumoniae subsp. pneumoniae 1084 (serotype K1) (part 11 of 11)
KEGG pathway kpp01100
Organism: Klebsiella pneumoniae subsp. pneumoniae 1084 (serotype K1) (Prokaryotes > Bacteria > Enterobacteria > Klebsiella)
Derived from the reference map by orthology, which does not show that the pathway is active here.

## Further reactions
UDP-N-acetylmuramoyl-L-alanine <=> UDP-N-acetylmuramoyl-L-alanyl-D-glutamate. ATP + UDP-N-acetylmuramoyl-L-alanine + D-Glutamate <=> ADP + Orthophosphate + UDP-N-acetylmuramoyl-L-alanyl-D-glutamate (R02783, EC 6.3.2.9). Catalysed by UDP-N-acetylmuramoylalanine--D-glutamate ligase: A79E_4209.
UDP-N-acetylmuramoyl-L-alanyl-gamma-D-glutamyl-L-lysine <=> UDPMurNAc(oyl-L-Ala-D-gamma-Glu-L-Lys-D-Ala-D-Ala). ATP + UDP-N-acetylmuramoyl-L-alanyl-gamma-D-glutamyl-L-lysine + D-Alanyl-D-alanine <=> ADP + Orthophosphate + UDPMurNAc(oyl-L-Ala-D-gamma-Glu-L-Lys-D-Ala-D-Ala) (R04573, EC 6.3.2.10). Catalysed by UDP-N-acetylmuramoyl-tripeptide--D-alanyl-D-alanine ligase: A79E_4211.
UDPMurNAc(oyl-L-Ala-D-gamma-Glu-L-Lys-D-Ala-D-Ala) <=> MurAc(oyl-L-Ala-D-gamma-Glu-L-Lys-D-Ala-D-Ala)-diphospho-undecaprenol. UDPMurNAc(oyl-L-Ala-D-gamma-Glu-L-Lys-D-Ala-D-Ala) + di-trans,poly-cis-Undecaprenyl phosphate <=> UMP + MurAc(oyl-L-Ala-D-gamma-Glu-L-Lys-D-Ala-D-Ala)-diphospho-undecaprenol (R05629, EC 2.7.8.13). Catalysed by phospho-N-acetylmuramoyl-pentapeptide-transferase: A79E_4210.
MurAc(oyl-L-Ala-D-gamma-Glu-L-Lys-D-Ala-D-Ala)-diphospho-undecaprenol <=> Undecaprenyl-diphospho-N-acetylmuramoyl-(N-acetylglucosamine)-L-alanyl-gamma-D-glutamyl-L-lysyl-D-alanyl-D-alanine. MurAc(oyl-L-Ala-D-gamma-Glu-L-Lys-D-Ala-D-Ala)-diphospho-undecaprenol + UDP-N-acetyl-alpha-D-glucosamine <=> Undecaprenyl-diphospho-N-acetylmuramoyl-(N-acetylglucosamine)-L-alanyl-gamma-D-glutamyl-L-lysyl-D-alanyl-D-alanine + UDP (R05662, EC 2.4.1.227). Catalysed by UDP-N-acetylglucosamine--N-acetylmuramyl-(pentapeptide) pyrophosphoryl-undecaprenol N-acetylglucosamine transferase: A79E_4207.
XTP <=> Xanthosine 5'-phosphate. XTP + H2O <=> Xanthosine 5'-phosphate + Diphosphate (R02720, EC 3.6.1.66). Catalysed by XTP/dITP diphosphohydrolase: A79E_0730.
Pantetheine <=> Pantetheine 4'-phosphate. ATP + Pantetheine <=> ADP + Pantetheine 4'-phosphate (R02971, EC 2.7.1.33). Catalysed by type I pantothenate kinase: A79E_4835.
3-Mercaptolactate <=> Mercaptopyruvate. 3-Mercaptolactate + NAD+ <=> Mercaptopyruvate + NADH + H+ (R03104, EC 1.1.1.27). Catalysed by L-lactate dehydrogenase: A79E_2596.
UDP-N-acetylmuramoyl-L-alanine <=> UDP-N-acetylmuramate. ATP + UDP-N-acetylmuramate + L-Alanine <=> ADP + Orthophosphate + UDP-N-acetylmuramoyl-L-alanine (R03193, EC 6.3.2.8). Catalysed by UDP-N-acetylmuramate--alanine ligase: A79E_4205.
O-Acetyl-L-homoserine <=> L-Cystathionine. O-Acetyl-L-homoserine + L-Cysteine <=> L-Cystathionine + Acetate (R03217, EC 2.5.1.48). Catalysed by cystathionine gamma-synthase: A79E_4955.
3-Hydroxyphenylacetate <=> 3,4-Dihydroxyphenylacetate. 3-Hydroxyphenylacetate + Oxygen + NADH + H+ <=> 3,4-Dihydroxyphenylacetate + NAD+ + H2O (R03299, EC 1.14.14.9). Catalysed by 4-hydroxyphenylacetate 3-monooxygenase: A79E_4372; flavin reductase (NADH): A79E_4373.
2-Carboxy-2,5-dihydro-5-oxofuran-2-acetate <=> 3-Carboxy-cis,cis-muconate (R03307, EC 5.5.1.2). Catalysed by 3-carboxy-cis,cis-muconate cycloisomerase: A79E_2692.
3-Carboxy-cis,cis-muconate <=> 3,4-Dihydroxybenzoate. 3,4-Dihydroxybenzoate + Oxygen <=> 3-Carboxy-cis,cis-muconate (R01631, EC 1.13.11.3). Catalysed by protocatechuate 3,4-dioxygenase, alpha subunit: A79E_2299; protocatechuate 3,4-dioxygenase, beta subunit: A79E_2300.
(R)-3-(4-Hydroxyphenyl)lactate <=> 3-(4-Hydroxyphenyl)pyruvate. (R)-3-(4-Hydroxyphenyl)lactate + NAD+ <=> 3-(4-Hydroxyphenyl)pyruvate + NADH + H+ (R03337, EC 1.1.1.237). Catalysed by hydroxycarboxylate dehydrogenase B: A79E_2154.
(R)-3-(4-Hydroxyphenyl)lactate <=> 3-(4-Hydroxyphenyl)pyruvate. (R)-3-(4-Hydroxyphenyl)lactate + NADP+ <=> 3-(4-Hydroxyphenyl)pyruvate + NADPH + H+ (R03339, EC 1.1.1.237). Catalysed by hydroxycarboxylate dehydrogenase B: A79E_2154.
3-(2,3-Dihydroxyphenyl)propanoate <=> 2-Hydroxy-6-oxonona-2,4-diene-1,9-dioate. 3-(2,3-Dihydroxyphenyl)propanoate + Oxygen <=> 2-Hydroxy-6-oxonona-2,4-diene-1,9-dioate (R04376, EC 1.13.11.16). Catalysed by 2,3-dihydroxyphenylpropionate 1,2-dioxygenase: A79E_2123.
2-Carboxy-2,5-dihydro-5-oxofuran-2-acetate <=> 2-Oxo-2,3-dihydrofuran-5-acetate. 2-Carboxy-2,5-dihydro-5-oxofuran-2-acetate <=> 2-Oxo-2,3-dihydrofuran-5-acetate + CO2 (R03470, EC 4.1.1.44). Catalysed by 4-carboxymuconolactone decarboxylase: A79E_0793, A79E_2583, A79E_2690, A79E_4951.
2',3'-Cyclic AMP <=> 3'-AMP. 2',3'-Cyclic AMP + H2O <=> 3'-AMP (R03537, EC 3.1.4.16). Catalysed by 2',3'-cyclic-nucleotide 2'-phosphodiesterase / 3'-nucleotidase: A79E_4588.
3'-AMP <=> Adenosine. 3'-AMP + H2O <=> Adenosine + Orthophosphate (R01562, EC 3.1.3.6). Catalysed by 2',3'-cyclic-nucleotide 2'-phosphodiesterase / 3'-nucleotidase: A79E_4588; 5'/3'-nucleotidase: A79E_0992.
2',3'-Cyclic UMP <=> 3'-UMP. 2',3'-Cyclic UMP + H2O <=> 3'-UMP (R03538, EC 3.1.4.16). Catalysed by 2',3'-cyclic-nucleotide 2'-phosphodiesterase / 3'-nucleotidase: A79E_4588.
3'-UMP <=> Uridine. 3'-UMP + H2O <=> Uridine + Orthophosphate (R01877, EC 3.1.3.6). Catalysed by 2',3'-cyclic-nucleotide 2'-phosphodiesterase / 3'-nucleotidase: A79E_4588; 5'/3'-nucleotidase: A79E_0992.
Carbamate <=> Carbamoyl phosphate. ATP + Carbamate <=> ADP + Carbamoyl phosphate (R01395, EC 2.7.2.2, 6.3.5.5). Catalysed by carbamate kinase: A79E_3786; carbamoyl-phosphate synthase large subunit: A79E_4260; carbamoyl-phosphate synthase small subunit: A79E_4261.
D-Allose 6-phosphate <=> D-Allulose 6-phosphate (R09030, EC 5.3.1.6). Catalysed by ribose 5-phosphate isomerase B: A79E_3105.
D-Allulose 6-phosphate <=> D-Fructose 6-phosphate (R09031, EC 5.1.3.-). Catalysed by D-allulose-6-phosphate 3-epimerase: A79E_2489, A79E_2521.
L-Selenocysteine <=> L-Alanine + Hydrogen selenide. L-Selenocysteine + Reduced acceptor <=> Hydrogen selenide + L-Alanine + Acceptor (R03599, EC 4.4.1.16). Catalysed by cysteine desulfurase / selenocysteine lyase: A79E_2106.
Hydrogen selenide <=> Selenophosphoric acid. ATP + Hydrogen selenide + H2O <=> AMP + Selenophosphoric acid + Orthophosphate (R03595, EC 2.7.9.3). Catalysed by selenide, water dikinase: A79E_2980.
Selenophosphoric acid <=> L-Selenocysteinyl-tRNA(Sec). L-Seryl-tRNA(Sec) + Selenophosphoric acid <=> L-Selenocysteinyl-tRNA(Sec) + Orthophosphate (R08219, EC 2.9.1.1). Catalysed by L-seryl-tRNA(Ser) seleniumtransferase: A79E_0175, A79E_4558.
Linoleate <=> Phosphatidylcholine. Phosphatidylcholine + H2O <=> 1-Acyl-sn-glycero-3-phosphocholine + Linoleate (R07064, EC 3.1.1.4). Catalysed by phospholipase A1/A2: A79E_4871.
Glutaminyl-tRNA <=> L-Glutamine. ATP + L-Glutamine + tRNA(Gln) <=> AMP + Diphosphate + Glutaminyl-tRNA (R03652, EC 6.1.1.18). Catalysed by glutaminyl-tRNA synthetase: A79E_3537.
Aminoacetone <=> Methylglyoxal. Aminoacetone + H2O + Oxygen <=> Methylglyoxal + Ammonia + Hydrogen peroxide (R02529, EC 1.4.3.21). Catalysed by primary-amine oxidase: A79E_2773.
Phylloquinone <=> Phylloquinol. Phylloquinone + NADH + H+ <=> Phylloquinol + NAD+ (R03816, EC 1.6.5.2). Catalysed by NAD(P)H dehydrogenase (quinone): A79E_4397; NAD(P)H dehydrogenase (quinone): A79E_3204; NAD(P)H dehydrogenase (quinone): A79E_4590.
2',3'-Cyclic CMP <=> 3'-CMP. 2',3'-Cyclic CMP + H2O <=> 3'-CMP (R03929, EC 3.1.4.16). Catalysed by 2',3'-cyclic-nucleotide 2'-phosphodiesterase / 3'-nucleotidase: A79E_4588.
3'-CMP <=> Cytidine. 3'-CMP + H2O <=> Cytidine + Orthophosphate (R02370, EC 3.1.3.6). Catalysed by 2',3'-cyclic-nucleotide 2'-phosphodiesterase / 3'-nucleotidase: A79E_4588; 5'/3'-nucleotidase: A79E_0992.
3-Hydroxyisovaleryl-CoA <=> 3-Methylcrotonyl-CoA. 3-Hydroxyisovaleryl-CoA <=> 3-Methylcrotonyl-CoA + H2O (R04137, EC 4.2.1.17). Catalysed by enoyl-CoA hydratase: A79E_2765; 3-hydroxyacyl-CoA dehydrogenase / enoyl-CoA hydratase / 3-hydroxybutyryl-CoA epimerase: A79E_1378; 3-hydroxyacyl-CoA dehydrogenase / enoyl-CoA hydratase / 3-hydroxybutyryl-CoA epimerase / enoyl-CoA isomerase: A79E_4847.
2-Aminoethylphosphonate <=> Phosphonoacetaldehyde. 2-Aminoethylphosphonate + Pyruvate <=> Phosphonoacetaldehyde + L-Alanine (R04152, EC 2.6.1.37). Catalysed by 2-aminoethylphosphonate-pyruvate transaminase: A79E_0044.
alpha-D-Galactosyl-(1->4)-beta-D-galactosyl-(1->4)-beta-D-glucosyl-(1<->1)-ceramide <=> Lactosylceramide. alpha-D-Galactosyl-(1->4)-beta-D-galactosyl-(1->4)-beta-D-glucosyl-(1<->1)-ceramide + H2O <=> D-Galactose + Lactosylceramide (R03618, EC 3.2.1.22). Catalysed by alpha-galactosidase: A79E_4684; alpha-galactosidase: A79E_4984.
(2S,3S)-3-Hydroxy-2-methylbutanoyl-CoA <=> 2-Methylacetoacetyl-CoA. (2S,3S)-3-Hydroxy-2-methylbutanoyl-CoA + NAD+ <=> 2-Methylacetoacetyl-CoA + NADH + H+ (R04203, EC 1.1.1.35). Catalysed by 3-hydroxyacyl-CoA dehydrogenase / enoyl-CoA hydratase / 3-hydroxybutyryl-CoA epimerase: A79E_1378; 3-hydroxyacyl-CoA dehydrogenase / enoyl-CoA hydratase / 3-hydroxybutyryl-CoA epimerase / enoyl-CoA isomerase: A79E_4847.
(2S,3S)-3-Hydroxy-2-methylbutanoyl-CoA <=> 2-Methylbut-2-enoyl-CoA. (2S,3S)-3-Hydroxy-2-methylbutanoyl-CoA <=> 2-Methylbut-2-enoyl-CoA + H2O (R04204, EC 4.2.1.17). Catalysed by enoyl-CoA hydratase: A79E_2765; 3-hydroxyacyl-CoA dehydrogenase / enoyl-CoA hydratase / 3-hydroxybutyryl-CoA epimerase: A79E_1378; 3-hydroxyacyl-CoA dehydrogenase / enoyl-CoA hydratase / 3-hydroxybutyryl-CoA epimerase / enoyl-CoA isomerase: A79E_4847.
(1E)-4-Oxobut-1-ene-1,2,4-tricarboxylate <=> (1E,3E)-4-Hydroxybuta-1,3-diene-1,2,4-tricarboxylate (R07839, EC 5.3.2.8). Catalysed by 4-oxalomesaconate tautomerase: A79E_0060.
4-Hydroxyphenylethanol <=> 4-Hydroxyphenylacetaldehyde. 4-Hydroxyphenylethanol + NAD+ <=> 4-Hydroxyphenylacetaldehyde + NADH + H+ (R04304, EC 1.1.1.90). Catalysed by aryl-alcohol dehydrogenase: A79E_2303.
4-Carboxy-4-hydroxy-2-oxoadipate <=> (1E)-4-Oxobut-1-ene-1,2,4-tricarboxylate. 4-Carboxy-4-hydroxy-2-oxoadipate <=> (1E)-4-Oxobut-1-ene-1,2,4-tricarboxylate + H2O (R04478, EC 4.2.1.83). Catalysed by 4-oxalomesaconate hydratase: A79E_0058.
3-(3-Hydroxyphenyl)propanoic acid <=> 3-(2,3-Dihydroxyphenyl)propanoate. 3-(3-Hydroxyphenyl)propanoic acid + Oxygen + NADH + H+ <=> 3-(2,3-Dihydroxyphenyl)propanoate + H2O + NAD+ (R06786, EC 1.14.13.127). Catalysed by 3-(3-hydroxy-phenyl)propionate hydroxylase: A79E_2122.
Se-Methyl-L-selenocysteine <=> Methaneselenol. Se-Methyl-L-selenocysteine + H2O <=> Pyruvate + Ammonia + Methaneselenol (R09366, EC 4.4.1.1). Catalysed by cystathionine gamma-lyase: A79E_0712.
L-Selenocysteine <=> L-Selenocystathionine. O-Phosphorylhomoserine + L-Selenocysteine <=> L-Selenocystathionine + Orthophosphate (R04944, EC 2.5.1.48). Catalysed by cystathionine gamma-synthase: A79E_4955.
L-Selenocystathionine <=> Selenohomocysteine. L-Selenocystathionine + H2O <=> Selenohomocysteine + Ammonia + Pyruvate (R04941, EC 4.4.1.13). Catalysed by cysteine-S-conjugate beta-lyase: A79E_0694; cysteine-S-conjugate beta-lyase: A79E_2726.
Selenohomocysteine <=> L-Selenomethionine. Selenohomocysteine + 5-Methyltetrahydropteroyltri-L-glutamate <=> L-Selenomethionine + Tetrahydropteroyltri-L-glutamate (R09365, EC 2.1.1.13, 2.1.1.14). Catalysed by 5-methyltetrahydrofolate--homocysteine methyltransferase: A79E_4786; 5-methyltetrahydropteroyltriglutamate--homocysteine methyltransferase: A79E_2088, A79E_4863.
L-Selenomethionine <=> Methaneselenol. L-Selenomethionine + H2O <=> Methaneselenol + Ammonia + 2-Oxobutanoate (R04770, EC 4.4.1.1). Catalysed by cystathionine gamma-lyase: A79E_0712.
L-Selenomethionine <=> Selenomethionyl-tRNA(Met). ATP + L-Selenomethionine + tRNA(Met) <=> AMP + Diphosphate + Selenomethionyl-tRNA(Met) (R04773, EC 6.1.1.10). Catalysed by methionyl-tRNA synthetase: A79E_1543.
L-Selenocysteine <=> L-Selenocystathionine. O-Succinyl-L-homoserine + L-Selenocysteine <=> L-Selenocystathionine + Succinate (R04946, EC 2.5.1.48). Catalysed by cystathionine gamma-synthase: A79E_4955.
2',3'-Cyclic GMP <=> Guanosine 3'-phosphate. 2',3'-Cyclic GMP + H2O <=> Guanosine 3'-phosphate (R05135, EC 3.1.4.16). Catalysed by 2',3'-cyclic-nucleotide 2'-phosphodiesterase / 3'-nucleotidase: A79E_4588.
Guanosine 3'-phosphate <=> Guanosine. Guanosine 3'-phosphate + H2O <=> Guanosine + Orthophosphate (R02148, EC 3.1.3.6). Catalysed by 2',3'-cyclic-nucleotide 2'-phosphodiesterase / 3'-nucleotidase: A79E_4588; 5'/3'-nucleotidase: A79E_0992.
trans-3-Chloroallyl aldehyde <=> trans-3-Chloro-2-propene-1-ol. trans-3-Chloro-2-propene-1-ol + NAD+ <=> trans-3-Chloroallyl aldehyde + NADH + H+ (R05233, EC 1.1.1.1). Catalysed by alcohol dehydrogenase: A79E_4981; S-(hydroxymethyl)glutathione dehydrogenase / alcohol dehydrogenase: A79E_2296; acetaldehyde dehydrogenase / alcohol dehydrogenase: A79E_2038.
cis-3-Chloroallyl aldehyde <=> cis-3-Chloro-2-propene-1-ol. cis-3-Chloro-2-propene-1-ol + NAD+ <=> cis-3-Chloroallyl aldehyde + NADH + H+ (R05234, EC 1.1.1.1). Catalysed by alcohol dehydrogenase: A79E_4981; S-(hydroxymethyl)glutathione dehydrogenase / alcohol dehydrogenase: A79E_2296; acetaldehyde dehydrogenase / alcohol dehydrogenase: A79E_2038.
cis-2-Chloro-4-carboxymethylenebut-2-en-1,4-olide <=> 2-Chloromaleylacetate. cis-2-Chloro-4-carboxymethylenebut-2-en-1,4-olide + H2O <=> 2-Chloromaleylacetate (R05511, EC 3.1.1.45). Catalysed by carboxymethylenebutenolidase: A79E_0701, A79E_4862.
D-Arabitol <=> D-Xylulose. D-Arabitol + NAD+ <=> D-Xylulose + NADH + H+ (R05604, EC 1.1.1.11). Catalysed by D-arabinitol 4-dehydrogenase: A79E_1564.
D-Galactarate <=> 5-Dehydro-4-deoxy-D-glucarate. D-Galactarate <=> 5-Dehydro-4-deoxy-D-glucarate + H2O (R05608, EC 4.2.1.42). Catalysed by galactarate dehydratase: A79E_0574.
Reduced riboflavin <=> Riboflavin. Reduced riboflavin + NADP+ <=> Riboflavin + NADPH + H+ (R05707, EC 1.5.1.41). Catalysed by NAD(P)H-flavin reductase: A79E_4849.
Cobalt-precorrin 3 <=> Cobalt-precorrin 4. Cobalt-precorrin 3 + S-Adenosyl-L-methionine <=> Cobalt-precorrin 4 + S-Adenosyl-L-homocysteine (R05809, EC 2.1.1.131). Catalysed by precorrin-3B C17-methyltransferase / cobalt-factor III methyltransferase: A79E_0918.
D-Sorbitol <=> Sorbitol 6-phosphate. Protein N(pi)-phospho-L-histidine + D-Sorbitol <=> Protein histidine + Sorbitol 6-phosphate (R05820, EC 2.7.1.198). Catalysed by glucitol/sorbitol PTS system EIIA component: A79E_1058, A79E_3106, A79E_4483; glucitol/sorbitol PTS system EIIB component: A79E_1059, A79E_4484; glucitol/sorbitol PTS system EIIC component: A79E_1060, A79E_4482.
Sorbitol 6-phosphate <=> D-Fructose 6-phosphate. Sorbitol 6-phosphate + NAD+ <=> D-Fructose 6-phosphate + NADH + H+ (R07133, EC 1.1.1.140). Catalysed by sorbitol-6-phosphate 2-dehydrogenase: A79E_1057.
L-Allothreonine <=> Glycine. L-Allothreonine <=> Glycine + Acetaldehyde (R06171, EC 4.1.2.48). Catalysed by threonine aldolase: A79E_3337.
(R,R)-Tartaric acid <=> 2-Hydroxy-3-oxosuccinate. (R,R)-Tartaric acid + NAD+ <=> 2-Hydroxy-3-oxosuccinate + NADH + H+ (R06180, EC 1.1.1.93). Catalysed by tartrate dehydrogenase/decarboxylase / D-malate dehydrogenase: A79E_2929, A79E_3218.
1-(1-Alkenyl)-sn-glycero-3-phosphoethanolamine <=> O-1-Alk-1-enyl-2-acyl-sn-glycero-3-phosphoethanolamine. O-1-Alk-1-enyl-2-acyl-sn-glycero-3-phosphoethanolamine + H2O <=> 1-(1-Alkenyl)-sn-glycero-3-phosphoethanolamine + Carboxylate (R07379, EC 3.1.1.4). Catalysed by phospholipase A1/A2: A79E_4871.
(R)-Lipoate <=> Lipoyl-AMP. ATP + (R)-Lipoate <=> Diphosphate + Lipoyl-AMP (R07770, EC 6.3.1.20). Catalysed by lipoate---protein ligase: A79E_4306.
2-Fluorobenzoate <=> 2-Fluorocyclohexadiene-cis,cis-1,2-diol-1-carboxylate. 2-Fluorobenzoate + NADH + H+ + Oxygen <=> 2-Fluorocyclohexadiene-cis,cis-1,2-diol-1-carboxylate + NAD+ (R08100, EC 1.14.12.10). Catalysed by benzoate/toluate 1,2-dioxygenase subunit alpha: A79E_2373; benzoate/toluate 1,2-dioxygenase subunit beta: A79E_2374; benzoate/toluate 1,2-dioxygenase reductase component: A79E_2375.
3-Fluorobenzoate <=> 5-Fluorocyclohexadiene-cis,cis-1,2-diol-1-carboxylate. 3-Fluorobenzoate + NADH + H+ + Oxygen <=> 5-Fluorocyclohexadiene-cis,cis-1,2-diol-1-carboxylate + NAD+ (R08109, EC 1.14.12.10). Catalysed by benzoate/toluate 1,2-dioxygenase subunit alpha: A79E_2373; benzoate/toluate 1,2-dioxygenase subunit beta: A79E_2374; benzoate/toluate 1,2-dioxygenase reductase component: A79E_2375.
5-Fluorocyclohexadiene-cis,cis-1,2-diol-1-carboxylate <=> 4-Fluorocatechol. 5-Fluorocyclohexadiene-cis,cis-1,2-diol-1-carboxylate + NAD+ <=> 4-Fluorocatechol + NADH + CO2 + H+ (R08112, EC 1.3.1.25). Catalysed by dihydroxycyclohexadiene carboxylate dehydrogenase: A79E_2376.
4-Fluorocatechol <=> 3-Fluoro-cis,cis-muconate. 4-Fluorocatechol + Oxygen <=> 3-Fluoro-cis,cis-muconate (R08115, EC 1.13.11.1). Catalysed by catechol 1,2-dioxygenase: A79E_2372.
3-Fluoro-cis,cis-muconate <=> 4-Fluoromuconolactone (R08116, EC 5.5.1.1). Catalysed by muconate cycloisomerase: A79E_2370.
4-Fluoromuconolactone <=> 2-Maleylacetate. 4-Fluoromuconolactone + H2O <=> 2-Maleylacetate + Hydrofluoric acid (R08121, EC 3.1.1.45). Catalysed by carboxymethylenebutenolidase: A79E_0701, A79E_4862.
4-Fluorobenzoate <=> 4-Fluorocyclohexadiene-cis,cis-1,2-diol-1-carboxylate. 4-Fluorobenzoate + NADH + H+ + Oxygen <=> 4-Fluorocyclohexadiene-cis,cis-1,2-diol-1-carboxylate + NAD+ (R08110, EC 1.14.12.10). Catalysed by benzoate/toluate 1,2-dioxygenase subunit alpha: A79E_2373; benzoate/toluate 1,2-dioxygenase subunit beta: A79E_2374; benzoate/toluate 1,2-dioxygenase reductase component: A79E_2375.
4-Fluorocyclohexadiene-cis,cis-1,2-diol-1-carboxylate <=> 4-Fluorocatechol. 4-Fluorocyclohexadiene-cis,cis-1,2-diol-1-carboxylate + NAD+ <=> 4-Fluorocatechol + NADH + CO2 + H+ (R08113, EC 1.3.1.25). Catalysed by dihydroxycyclohexadiene carboxylate dehydrogenase: A79E_2376.
Ethanol <=> Acetaldehyde. Ethanol + Ubiquinone <=> Acetaldehyde + Ubiquinol (R09479, EC 1.1.5.5). Catalysed by alcohol dehydrogenase (quinone), cytochrome c subunit: A79E_2173.
FADH2 <=> FAD. FADH2 + NAD+ <=> FAD + NADH + H+ (R09748, EC 1.5.1.36). Catalysed by flavin reductase (NADH): A79E_4373.
Reduced riboflavin <=> Riboflavin. Reduced riboflavin + NAD+ <=> Riboflavin + NADH + H+ (R09750, EC 1.5.1.36, 1.5.1.41). Catalysed by flavin reductase (NADH): A79E_4373; NAD(P)H-flavin reductase: A79E_4849.
1D-chiro-Inositol <=> 1-Keto-D-chiro-inositol. 1D-chiro-Inositol + NAD+ <=> 1-Keto-D-chiro-inositol + NADH + H+ (R09951, EC 1.1.1.369). Catalysed by myo-inositol 2-dehydrogenase / D-chiro-inositol 1-dehydrogenase: A79E_3751, A79E_4521.
1-Keto-D-chiro-inositol <=> 2,4,6/3,5-Pentahydroxycyclohexanone (R09952, EC 5.3.99.11). Catalysed by 2-keto-myo-inositol isomerase: A79E_4528.
Linamarin <=> Acetone cyanohydrin. Linamarin + H2O <=> Acetone cyanohydrin + beta-D-Glucose (R10040, EC 3.2.1.21). Catalysed by beta-glucosidase: A79E_1142, A79E_1534.
Biotin sulfoxide <=> Biotin. Biotin sulfoxide + NADPH + H+ <=> Biotin + NADP+ + H2O (R10127, EC 1.-.-.-). Catalysed by biotin/methionine sulfoxide reductase: A79E_0207, A79E_3598.
Propane-1,2-diol <=> Hydroxyacetone. Propane-1,2-diol + NAD+ <=> Hydroxyacetone + NADH + H+ (R10717, EC 1.1.1.6). Catalysed by glycerol dehydrogenase: A79E_0623, A79E_4947.
L-Allothreonine <=> L-2-Amino-3-oxobutanoic acid. L-Allothreonine + NADP+ <=> L-2-Amino-3-oxobutanoic acid + NADPH + H+ (R10851, EC 1.1.1.381). Catalysed by 3-hydroxy acid dehydrogenase / malonic semialdehyde reductase: A79E_2646.
(S)-2-Aminobutanoate <=> 2-Oxobutanoate. (S)-2-Aminobutanoate + 2-Oxoglutarate <=> 2-Oxobutanoate + L-Glutamate (R10991, EC 2.6.1.42). Catalysed by branched-chain amino acid aminotransferase: A79E_4920.
(S)-2-Aminobutanoate <=> gamma-L-Glutamyl-L-2-aminobutyrate. ATP + L-Glutamate + (S)-2-Aminobutanoate <=> ADP + Orthophosphate + gamma-L-Glutamyl-L-2-aminobutyrate (R10993, EC 6.3.2.2). Catalysed by glutamate---cysteine ligase: A79E_1078.
gamma-L-Glutamyl-L-2-aminobutyrate <=> Ophthalmate. ATP + gamma-L-Glutamyl-L-2-aminobutyrate + Glycine <=> ADP + Orthophosphate + Ophthalmate (R10994, EC 6.3.2.3). Catalysed by glutathione synthase: A79E_0738.
(R)-Lipoate <=> Enzyme N6-(lipoyl)lysine. ATP + (R)-Lipoate + [Lipoyl-carrier protein]-L-lysine <=> Protein N6-(lipoyl)lysine + AMP + Diphosphate (R11143, EC 6.3.1.20). Catalysed by lipoate---protein ligase: A79E_4306.
Oxamate <=> Oxalate. Oxamate + H2O <=> Oxalate + Ammonia (R11617, EC 3.5.1.126). Catalysed by oxamate amidohydrolase: A79E_2466.
Acyl-[acyl-carrier protein] <=> Acyl phosphate. Acyl-[acyl-carrier protein] + Orthophosphate <=> Acyl phosphate + Acyl-carrier protein (R12240, EC 2.3.1.274). Catalysed by phosphate acyltransferase: A79E_3142.
(R)-Lipoate <=> Lipoylprotein. ATP + (R)-Lipoate + Glycine cleavage system H <=> Lipoylprotein + AMP + Diphosphate (R12433, EC 6.3.1.20). Catalysed by lipoate---protein ligase: A79E_4306.
Dihydrolipoate <=> Dihydrolipoyl-AMP. ATP + Dihydrolipoate <=> Dihydrolipoyl-AMP + Diphosphate (R12434). Catalysed by lipoate---protein ligase: A79E_4306.
Daidzin <=> Daidzein. Daidzin + H2O <=> Daidzein + beta-D-Glucose (R13051, EC 3.2.1.21). Catalysed by beta-glucosidase: A79E_1142, A79E_1534.
Acyl-[acyl-carrier protein] + Malonyl-[acyl-carrier protein] <=> 3-Oxoacyl-[acyl-carrier protein] + CO2 + Acyl-carrier protein (R02768, EC 2.3.1.179, 2.3.1.41). Catalysed by 3-oxoacyl-[acyl-carrier-protein] synthase I: A79E_1387; 3-oxoacyl-[acyl-carrier-protein] synthase II: A79E_2457, A79E_3137.

## Other genes on the map
A79E_3496: Cyd operon protein YbgT [K00424; EC 7.1.1.7]
A79E_5047: ATP synthase [K02108]
A79E_5049: ATP synthase [K02109]
A79E_5048: ATP synthase [K02110]
A79E_5051: ATP synthase alpha chain [K02111; EC 7.1.2.2, 7.2.2.1]
A79E_5053: ATP synthase beta chain [K02112; EC 7.1.2.2, 7.2.2.1]
A79E_5050: ATP synthase delta chain [K02113]
A79E_5054: ATP synthase epsilon chain [K02114]
A79E_5052: ATP synthase gamma chain [K02115]
A79E_3893: Cytochrome O ubiquinol oxidase subunit III [K02299]
A79E_3894: Cytochrome O ubiquinol oxidase subunit IV [K02300]
A79E_0939: L-fucose mutarotase [K02431; EC 5.1.3.29]
A79E_3539: Glucosamine-6-phosphate deaminase [K02564; EC 3.5.99.6]
A79E_0151: Lipopolysaccharide heptosyltransferase I [K02841; EC 2.4.99.23]
A79E_0152: ADP-heptose-lipooligosaccharide heptosyltransferase II [K02843; EC 2.4.99.24]
A79E_0145: UDP-glucose:(heptosyl) LPS alpha1,3-glucosyltransferase WaaG [K02844; EC 2.4.1.-]
A79E_0146: Lipopolysaccharide heptosyltransferase III [K02849; EC 2.4.99.25]
A79E_1895: Cell division protein FtsI [K03587; EC 3.4.16.4]
A79E_4213: Cell division protein FtsI [K03587; EC 3.4.16.4]
A79E_0496: Monofunctional biosynthetic peptidoglycan transglycosylase [K03814; EC 2.4.99.28]
A79E_3124: NADH dehydrogenase [K03885; EC 1.6.5.9]
A79E_4127: Multimodular transpeptidase-transglycosylase [K05365; EC 2.4.99.28, 3.4.16.4]
A79E_0346: Multimodular transpeptidase-transglycosylase [K05366; EC 2.4.99.28, 3.4.16.4]
A79E_1252: Penicillin-insensitive transglycosylase [K05367; EC 2.4.99.28]
A79E_2421: Cell division protein FtsI [K05515; EC 3.4.16.4]
A79E_3572: Penicillin-binding protein 2 (PBP-2) [K05515; EC 3.4.16.4]
A79E_1637: D-alanyl-D-alanine carboxypeptidase [K07258; EC 3.4.16.4]
A79E_3368: D-alanyl-D-alanine carboxypeptidase [K07258; EC 3.4.16.4]
A79E_3575: D-alanyl-D-alanine carboxypeptidase [K07258; EC 3.4.16.4]
A79E_0519: D-alanyl-D-alanine carboxypeptidase [K07259; EC 3.4.16.4, 3.4.21.-]
A79E_0548: Putative lipid carrier protein [K24843]

## Modules complete in this genome
Valine/isoleucine biosynthesis, pyruvate => valine / 2-oxobutanoate => isoleucine (M00019)
Serine biosynthesis, glycerate-3P => serine (M00020)
Cysteine biosynthesis, serine => cysteine (M00021)
Shikimate pathway, phosphoenolpyruvate + erythrose-4P => chorismate (M00022)
Tryptophan biosynthesis, chorismate => tryptophan (M00023)
Phenylalanine biosynthesis, chorismate => phenylpyruvate => phenylalanine (M00024)
Tyrosine biosynthesis, chorismate => HPP => tyrosine (M00025)
Riboflavin biosynthesis, plants and bacteria, GTP => riboflavin/FMN/FAD (M00125)
Fumarate reductase, prokaryotes (M00150)
C10-C20 isoprenoid biosynthesis, bacteria (M00364)
Histidine biosynthesis, PRPP => histidine (M00026)
Ornithine biosynthesis, glutamate => ornithine (M00028)
Methionine degradation (M00035)
Thiamine biosynthesis, prokaryotes, AIR (+ DXP/tyrosine) => TMP/TPP (M00127)
De novo purine biosynthesis, PRPP + glutamine => IMP (M00048)
Adenine ribonucleotide biosynthesis, IMP => ADP,ATP (M00049)
Guanine ribonucleotide biosynthesis, IMP => GDP,GTP (M00050)
De novo pyrimidine biosynthesis, glutamine (+ PRPP) => UMP (M00051)
Pyrimidine ribonucleotide biosynthesis, UMP => UDP/UTP,CDP/CTP (M00052)
Deoxyribonucleotide biosynthesis, ADP/GDP/CDP/UDP => dATP/dGTP/dCTP/dUTP (M00053)
Methionine salvage pathway (M00034)
beta-Oxidation, acyl-CoA synthesis (M00086)
Polyamine biosynthesis, arginine => agmatine => putrescine => spermidine (M00133)
GABA biosynthesis, prokaryotes, putrescine => GABA (M00136)
KDO2-lipid A biosynthesis, Raetz pathway, LpxL-LpxM type (M00060)
Glucuronate degradation, glucuronate => pyruvate + glyceraldehyde-3P (M00061)
CMP-KDO biosynthesis, ribulose-5P => CMP-KDO (M00063)
ADP-LDmanHep biosynthesis, sedoheptulose-7P => ADP-LDmanHep (M00064)
Cytochrome bd ubiquinol oxidase (M00153)
Cysteine biosynthesis, homocysteine + serine => cysteine (M00338)
NADH:quinone oxidoreductase, prokaryotes (M00144)
Succinate dehydrogenase, prokaryotes (M00149)
Citrate cycle, first carbon oxidation, oxaloacetate => 2-oxoglutarate (M00010)
Citrate cycle, second carbon oxidation, 2-oxoglutarate => oxaloacetate (M00011)
Glyoxylate cycle (M00012)
Glycolysis, core module involving three-carbon compounds (M00002)
Gluconeogenesis, oxaloacetate => fructose-6P (M00003)
Pentose phosphate pathway (Pentose phosphate cycle) (M00004)
PRPP biosynthesis, ribose-5P => PRPP (M00005)
Pentose phosphate pathway, oxidative phase, glucose-6P => ribulose-5P (M00006)
Glycolysis (Embden-Meyerhof pathway), glucose => pyruvate (M00001)
NAD biosynthesis, aspartate => quinolinate => NAD (M00115)
Menaquinone biosynthesis, chorismate (+ polyprenyl-PP) => menaquinol (M00116)
Ubiquinone biosynthesis, prokaryotes, chorismate (+ polyprenyl-PP) => ubiquinol (M00117)
Glutathione biosynthesis, glutamate => glutathione (M00118)
Pantothenate biosynthesis, valine/L-aspartate => pantothenate (M00119)
Pentose phosphate pathway, non-oxidative phase, fructose-6P => ribose-5P (M00007)
Entner-Doudoroff pathway, glucose-6P => glyceraldehyde-3P + pyruvate (M00008)
Citrate cycle (TCA cycle, Krebs cycle) (M00009)
Proline biosynthesis, glutamate => proline (M00015)
Lysine biosynthesis, succinyl-DAP pathway, aspartate => lysine (M00016)
Methionine biosynthesis, aspartate => homoserine => methionine (M00017)
Threonine biosynthesis, aspartate => homoserine => threonine (M00018)
Coenzyme A biosynthesis, pantothenate => CoA (M00120)
Heme biosynthesis, plants and bacteria, glutamate => heme (M00121)
Cobalamin biosynthesis, cobyrinate a,c-diamide => cobalamin (M00122)
Biotin biosynthesis, pimeloyl-ACP/CoA => biotin (M00123)
Pyridoxal phosphate biosynthesis, erythrose-4P => pyridoxal-P (M00124)
Assimilatory sulfate reduction, sulfate => H2S (M00176)
Homoprotocatechuate degradation, homoprotocatechuate => 2-oxohept-3-enedioate (M00533)
Trans-cinnamate degradation, trans-cinnamate => acetyl-CoA (M00545)
UDP-Glc biosynthesis, Glc => UDP-Glc (M00549)
Ascorbate degradation, ascorbate => D-xylulose-5P (M00550)
Galactonate degradation, De Ley-Doudoroff pathway, galactonate => glycerate-3P (M00552)
Betaine biosynthesis, choline => betaine (M00555)
Glycine cleavage system (M00621)
Galactose degradation, Leloir pathway, galactose => alpha-D-glucose-1P (M00632)
Und-P-alpha-L-Ara4N biosynthesis, UDP-Glc => UDP-L-Ara4FN => Und-P-alpha-L-Ara4N (M00761)
Cytochrome o ubiquinol oxidase (M00417)
Assimilatory nitrate reduction, nitrate => ammonia (M00531)
UDP-Gal biosynthesis, Gal => UDP-Gal (M00554)
Dissimilatory nitrate reduction, nitrate => ammonia (M00530)
Benzoate degradation, benzoate => catechol / methylbenzoate => methylcatechol (M00551)
Catechol ortho-cleavage, catechol => 3-oxoadipate (M00568)
Isoleucine biosynthesis, threonine => 2-oxobutanoate => isoleucine (M00570)
Pimeloyl-ACP biosynthesis, BioC-BioH pathway, malonyl-ACP => pimeloyl-ACP (M00572)
Galacturonate degradation, bacteria, galacturonate => pyruvate + glyceraldehyde-3P (M00631)
F-type ATPase, prokaryotes and chloroplasts (M00157)
Phosphate acetyltransferase-acetate kinase pathway, acetyl-CoA => acetate (M00579)
Leucine biosynthesis, 2-oxoisovalerate => 2-oxoisocaproate (M00432)
Fatty acid biosynthesis, initiation (M00082)
Fatty acid biosynthesis, elongation (M00083)
CAM (Crassulacean acid metabolism), dark (M00168)
Pyruvate oxidation, pyruvate => acetyl-CoA (M00307)
beta-Oxidation (M00087)
Phosphatidylethanolamine (PE) biosynthesis, PA => PS => PE (M00093)
Arginine biosynthesis, ornithine => arginine (M00844)
Siroheme biosynthesis, glutamyl-tRNA => siroheme (M00846)
Glycogen degradation, glycogen => glucose-6P (M00855)
Glycogen biosynthesis, glucose-1P => glycogen/starch (M00854)
Arginine succinyltransferase pathway, arginine => glutamate (M00879)
Lipoic acid biosynthesis, plants and bacteria, octanoyl-ACP => dihydrolipoyl-E2/H (M00881)
Molybdenum cofactor biosynthesis, GTP => molybdenum cofactor (M00880)
Phenylacetate degradation, phenylaxetate => acetyl-CoA/succinyl-CoA (M00878)
Pyrimidine degradation, uracil => 3-hydroxypropanoate (M00939)
Proline degradation, proline => glutamate (M00970)
Lysine degradation, bacteria, L-lysine => succinate (M00956)
UDP-GlcNAc biosynthesis, prokaryotes, Fru-6P => UDP-GlcNAc (M00909)
Thiamine salvage pathway, HMP/HET => TMP (M00899)
Ubiquinone biosynthesis, O2-independent, prokaryotes, chorismate (+ polyprenyl-PP) => ubiquinol (M00989)
UDP-MurNAc biosynthesis, Fru-6P => UDP-MurNAc (M00995)
GDP-L-Fuc biosynthesis, GDP-Man => GDP-L-Fuc (M01016)
PreQ1 biosynthesis, GTP => 7-Aminomethyl-7-deazaguanine (M00988)
UDP-GlcA/GalA biosynthesis, UDP-Glc => UDP-GlcA => UDP-GalA (M00999)
UDP-ManNAcA biosynthesis, UDP-GlcNAc => UDP-ManNAcA (M01014)
UDP-Galf biosynthesis, UDP-Glc => UDP-Galf (M01004)
dTDP-D-Fuc4NAc biosynthesis, Glc-1P => dTDP-D-Fuc4NAc (M01025)
GDP-Man biosynthesis, Fru-6P => GDP-Man (M01000)

## Related pathways
Glycolysis / Gluconeogenesis; Citrate cycle (TCA cycle); Pentose phosphate pathway; Pentose and glucuronate interconversions; Fructose and mannose metabolism; Galactose metabolism; Ascorbate and aldarate metabolism; Fatty acid biosynthesis; Fatty acid degradation; Ubiquinone and other terpenoid-quinone biosynthesis; Oxidative phosphorylation; Arginine biosynthesis; Purine metabolism; Pyrimidine metabolism; Alanine, aspartate and glutamate metabolism; Glycine, serine and threonine metabolism; Monobactam biosynthesis; Cysteine and methionine metabolism; Valine, leucine and isoleucine degradation; Valine, leucine and isoleucine biosynthesis; Lysine biosynthesis; Lysine degradation; Arginine and proline metabolism; Carbapenem biosynthesis; Histidine metabolism; Tyrosine metabolism; Phenylalanine metabolism; Chlorocyclohexane and chlorobenzene degradation; Benzoate degradation; Fluorobenzoate degradation; Tryptophan metabolism; Phenylalanine, tyrosine and tryptophan biosynthesis; Novobiocin biosynthesis; beta-Alanine metabolism; Taurine and hypotaurine metabolism; Phosphonate and phosphinate metabolism; Selenocompound metabolism; Cyanoamino acid metabolism; D-Amino acid metabolism; Glutathione metabolism; Starch and sucrose metabolism; Other glycan degradation; Amino sugar and nucleotide sugar metabolism; Streptomycin biosynthesis; Polyketide sugar unit biosynthesis; Acarbose and validamycin biosynthesis; Lipopolysaccharide biosynthesis; O-Antigen nucleotide sugar biosynthesis; O-Antigen repeat unit biosynthesis; Exopolysaccharide biosynthesis; Peptidoglycan biosynthesis; Teichoic acid biosynthesis; Glycerolipid metabolism; Inositol phosphate metabolism; Glycerophospholipid metabolism; Ether lipid metabolism; alpha-Linolenic acid metabolism; Sphingolipid metabolism; Pyruvate metabolism; Dioxin degradation; Xylene degradation; Toluene degradation; Chloroalkane and chloroalkene degradation; Naphthalene degradation; Aminobenzoate degradation; Glyoxylate and dicarboxylate metabolism; Nitrotoluene degradation; Propanoate metabolism; Styrene degradation; Butanoate metabolism; C5-Branched dibasic acid metabolism; One carbon pool by folate; Methane metabolism; Thiamine metabolism; Riboflavin metabolism; Vitamin B6 metabolism; Nicotinate and nicotinamide metabolism; Pantothenate and CoA biosynthesis; Biotin metabolism; Lipoic acid metabolism; Folate biosynthesis; Porphyrin metabolism; Terpenoid backbone biosynthesis; Pinene, camphor and geraniol degradation; Nitrogen metabolism; Sulfur metabolism; Caprolactam degradation; Degradation of flavonoids; Biosynthesis of various plant secondary metabolites; Biosynthesis of unsaturated fatty acids; Biosynthesis of siderophore group nonribosomal peptides
